Pyruvate metabolism in Anaerotruncus colihominis DSM 17241
Subsystem of AGORA2 Anaerotruncus colihominis DSM 17241, a genome-scale metabolic model of Anaerotruncus colihominis DSM 17241, version 2.01. It holds 15 reactions and 28 genes.

1. acetaldehyde dehydrogenase (acetylating), EC 1.2.1.10
   Acetaldehyde + CoA + NAD+ <=> Acetyl-CoA + H+ + NADH  (cytosol)
   Genes: 445972.6.peg.3831

2. Acetyl-CoA:carbon-dioxide ligase (ADP-forming), EC 6.4.1.2
   Acetyl-CoA + Carboxybiotin-carboxyl-carrier protein => Holocarboxylase (biotin covalent bound to Lys residue of apoC) + Malonyl-CoA  (cytosol)
   Genes: 445972.6.peg.1658 or 445972.6.peg.3192

3. Pyruvate-flavodoxin oxidoreductase (EC 1.2.7.-), EC 1.2.7.1
   Acetyl-CoA + CO2 + Reduced ferredoxin <=> CoA + Oxidized ferredoxin + H+ + Pyruvate  (cytosol)
   Genes: 445972.6.peg.1864 or (445972.6.peg.2771 and 445972.6.peg.2772 and 445972.6.peg.2773 and 445972.6.peg.2774) or (445972.6.peg.3728 and 445972.6.peg.3729 and 445972.6.peg.3730 and 445972.6.peg.3731)

4. phosphotransacetylase, EC 2.3.1.8
   Acetyl-CoA + phosphate <=> Acetyl phosphate + CoA  (cytosol)

5. acetate kinase, EC 2.7.2.1
   Acetate + ATP <=> Acetyl phosphate + ADP  (cytosol)
   Genes: 445972.6.peg.351 or 445972.6.peg.948

6. alcohol dehydrogenase (glycerol), EC 1.1.1.1
   D-Glyceraldehyde + H+ + NADH <=> Glycerol + NAD+  (cytosol)
   Genes: 445972.6.peg.1331 or 445972.6.peg.1453 or 445972.6.peg.3831

7. alcohol dehydrogenase (butanol), EC 1.1.1.-
   butanol + NAD+ <=> Butanal + H+ + NADH  (cytosol)
   Genes: 445972.6.peg.3476 or 445972.6.peg.632

8. Dihydroxyacetone phosphotransferase, EC 2.7.1.121
   glycerone + Phosphoenolpyruvate => Dihydroxyacetone phosphate + Pyruvate  (cytosol)
   Genes: 445972.6.peg.1345 or (445972.6.peg.1622 and 445972.6.peg.1623)

9. Methylglyoxal Synthase, EC 4.2.3.3
   Dihydroxyacetone phosphate => methylglyoxal + phosphate  (cytosol)
   Genes: 445972.6.peg.3353

10. Lactoylglutathione Lyase, EC 4.4.1.5
   Reduced glutathione + methylglyoxal => (R)-S-lactoylglutathionate(1-)  (cytosol)
   Genes: 445972.6.peg.1418 or 445972.6.peg.2988

11. Hydroxyacylglutathione Hydrolase, EC 3.1.2.6
   H2O + (R)-S-lactoylglutathionate(1-) => Reduced glutathione + H+ + D-lactate  (cytosol)
   Genes: 445972.6.peg.2513

12. L-Lactate dehydrogenase, irreversible
   2 Ferricytochrome c + L-lactate => 2 Ferrocytochrome C + 2 H+ + Pyruvate  (cytosol)
   Genes: 445972.6.peg.229 or 445972.6.peg.2623

13. L-Lactate dehydrogenase (ubiquinone), EC 1.1.2.3
   L-lactate + Ubiquinone-8 => Pyruvate + Ubiquinol-8  (cytosol)
   Genes: 445972.6.peg.229 or 445972.6.peg.2623

14. L-Lactate dehydrogenase (menaquinone), EC 1.1.2.3
   L-lactate + Menaquinone 8 => Menaquinol 8 + Pyruvate  (cytosol)
   Genes: 445972.6.peg.229 or 445972.6.peg.2623

15. Malic Enzyme (NADP), EC 1.1.1.40
   L-malate + NADP+ => CO2 + NADPH + Pyruvate  (cytosol)
   Genes: 445972.6.peg.3654

Genes: 445972.6.peg.3831, 445972.6.peg.1658, 445972.6.peg.3192, 445972.6.peg.351, 445972.6.peg.948, 445972.6.peg.1331, 445972.6.peg.1453, 445972.6.peg.3476, 445972.6.peg.632, 445972.6.peg.1345, 445972.6.peg.1622, 445972.6.peg.1623, 445972.6.peg.2513, 445972.6.peg.1418, 445972.6.peg.2988, 445972.6.peg.229, 445972.6.peg.2623, 445972.6.peg.3654, 445972.6.peg.3353, 445972.6.peg.1864, 445972.6.peg.2771, 445972.6.peg.2772, 445972.6.peg.2773, 445972.6.peg.2774, 445972.6.peg.3728, 445972.6.peg.3729, 445972.6.peg.3730, 445972.6.peg.3731